azo_vine (PNNL-CompBio/CONCERTO): Transport, Outer Membrane (part 1 of 3)
Organism: an organism or community that the file does not name
304 reactions and 74 genes.

reaction | equation | compartment | EC | gene rule | PMID
GLYALDtex: Glyceraldehyde transport via diffusion (extracellular to periplasm) | D-Glyceraldehyde [extracellular space] ⇌ D-Glyceraldehyde [periplasm] | several | - | Avin_09190 or Avin_16650 or Avin_22010 or Avin_26940 or Avin_27200 or Avin_33610 or Avin_41140 or Avin_50210 or Avin_50270 or Avin_51360 or Avin_10930 or Avin_51430 or Avin_51630 | -
GLYBtex: Glycine betaine transport via diffusion (extracellular to periplasm) | Glycine betaine [extracellular space] ⇌ Glycine betaine [periplasm] | several | - | Avin_09190 or Avin_16650 or Avin_22010 or Avin_26940 or Avin_27200 or Avin_33610 or Avin_41140 or Avin_50210 or Avin_50270 or Avin_51360 or Avin_10930 or Avin_51430 or Avin_51630 | -
GLYCtex: Glycerol transport via diffusion (extracellular to periplasm) | Glycerol [extracellular space] ⇌ Glycerol [periplasm] | several | - | Avin_09190 or Avin_16650 or Avin_22010 or Avin_26940 or Avin_27200 or Avin_33610 or Avin_41140 or Avin_50210 or Avin_50270 or Avin_51360 or Avin_10930 or Avin_51430 or Avin_51630 | -
GLYC3Ptex: Glycerol-3-phosphate transport via diffusion (extracellular to periplasm) | Glycerol 3-phosphate [extracellular space] ⇌ Glycerol 3-phosphate [periplasm] | several | - | Avin_09190 or Avin_16650 or Avin_22010 or Avin_26940 or Avin_27200 or Avin_33610 or Avin_41140 or Avin_50210 or Avin_50270 or Avin_51360 or Avin_10930 or Avin_51430 or Avin_51630 | -
GLYCLTtex: Glycolate transport via diffusion (extracellular to periplasm) | Glycolate [extracellular space] ⇌ Glycolate [periplasm] | several | - | (Avin_47270 and Avin_26020) or (Avin_47260 and Avin_29750 and Avin_47280) | -
GTPtex: GTP transport via diffusion (extracellular to periplasm) | GTP [extracellular space] ⇌ GTP [periplasm] | several | - | Avin_09190 or Avin_16650 or Avin_22010 or Avin_26940 or Avin_27200 or Avin_33610 or Avin_41140 or Avin_50210 or Avin_50270 or Avin_51360 or Avin_10930 or Avin_51430 or Avin_51630 | -
GUAtex: Guanine transport via diffusion (extracellular to periplasm) | Guanine [extracellular space] ⇌ Guanine [periplasm] | several | - | Avin_17440 | -
Htex: Proton transport via diffusion (extracellular to periplasm) | H+ [extracellular space] ⇌ H+ [periplasm] | several | - | Avin_09190 or Avin_16650 or Avin_22010 or Avin_26940 or Avin_27200 or Avin_33610 or Avin_41140 or Avin_50210 or Avin_50270 or Avin_51360 or Avin_10930 or Avin_51430 or Avin_51630 | -
H2tex: Hydrogen transport via diffusion (extracellular to periplasm) | Hydrogen [extracellular space] ⇌ Hydrogen [periplasm] | several | - | Avin_09190 or Avin_16650 or Avin_22010 or Avin_26940 or Avin_27200 or Avin_33610 or Avin_41140 or Avin_50210 or Avin_50270 or Avin_51360 or Avin_10930 or Avin_51430 or Avin_51630 | -
H2Otex: H2O transport via diffusion (extracellular to periplasm) | H2O [extracellular space] ⇌ H2O [periplasm] | several | - | Avin_29240 or Avin_38520 or Avin_48650 or Avin_21890 or Avin_09690 or Avin_00690 or Avin_07140 | -
DAPtex: 1,5-Diaminopentane transport via diffusion (extracellular to periplasm) | 1,5-Diaminopentane [extracellular space] ⇌ 1,5-Diaminopentane [periplasm] | several | - | Avin_09190 or Avin_16650 or Avin_22010 or Avin_26940 or Avin_27200 or Avin_33610 or Avin_41140 or Avin_50210 or Avin_50270 or Avin_51360 or Avin_10930 or Avin_51430 or Avin_51630 | -
12PPDStex: (S)-Propane-1,2-diol transport via diffusion (extracellular to periplasm) | (S)-Propane-1,2-diol [extracellular space] ⇌ (S)-Propane-1,2-diol [periplasm] | several | - | Avin_09190 or Avin_16650 or Avin_22010 or Avin_26940 or Avin_27200 or Avin_33610 or Avin_41140 or Avin_50210 or Avin_50270 or Avin_51360 or Avin_10930 or Avin_51430 or Avin_51630 | -
DDGLCNtex: 2-dehydro-3-deoxy-D-gluconate transport via diffusion (extracellular to periplasm) | 2-Dehydro-3-deoxy-D-gluconate [extracellular space] ⇌ 2-Dehydro-3-deoxy-D-gluconate [periplasm] | several | - | Avin_09190 or Avin_16650 or Avin_22010 or Avin_26940 or Avin_27200 or Avin_33610 or Avin_41140 or Avin_50210 or Avin_50270 or Avin_51360 or Avin_10930 or Avin_51430 or Avin_51630 | -
26DAHtex: Meso-2,6-Diaminoheptanedioate transport via diffusion (extracellular to periplasm) | Meso-2,6-Diaminoheptanedioate [extracellular space] ⇌ Meso-2,6-Diaminoheptanedioate [periplasm] | several | - | Avin_09190 or Avin_16650 or Avin_22010 or Avin_26940 or Avin_27200 or Avin_33610 or Avin_41140 or Avin_50210 or Avin_50270 or Avin_51360 or Avin_10930 or Avin_51430 or Avin_51630 | -
HCINNMtex: 3-hydroxycinnamic acid transport via diffusion (extracellular to periplasm) | 3-hydroxycinnamic acid [extracellular space] ⇌ 3-hydroxycinnamic acid [periplasm] | several | - | Avin_09190 or Avin_16650 or Avin_22010 or Avin_26940 or Avin_27200 or Avin_33610 or Avin_41140 or Avin_50210 or Avin_50270 or Avin_51360 or Avin_10930 or Avin_51430 or Avin_51630 | -
HPPPNtex: 3-(3-hydroxyphenyl)propionate transport via diffusion (extracellular to periplasm) | 3-(3-hydroxy-phenyl)propionate [extracellular space] ⇌ 3-(3-hydroxy-phenyl)propionate [periplasm] | several | - | Avin_09190 or Avin_16650 or Avin_22010 or Avin_26940 or Avin_27200 or Avin_33610 or Avin_41140 or Avin_50210 or Avin_50270 or Avin_51360 or Avin_10930 or Avin_51430 or Avin_51630 | -
ACtex: Acetate transport via diffusion (extracellular to periplasm) | Acetate [extracellular space] ⇌ Acetate [periplasm] | several | - | Avin_09190 or Avin_16650 or Avin_22010 or Avin_26940 or Avin_27200 or Avin_33610 or Avin_41140 or Avin_50210 or Avin_50270 or Avin_51360 or Avin_10930 or Avin_51430 or Avin_51630 | -
ACALDtex: Acetaldehyde transport via diffusion (extracellular to periplasm) | Acetaldehyde [extracellular space] ⇌ Acetaldehyde [periplasm] | several | - | Avin_08700 or Avin_15120 or Avin_30580 or Avin_42130 | -
ACMUMtex: N-acetylmuramate transport via diffusion (extracellular to periplasm) | N-Acetylmuramate [extracellular space] → N-Acetylmuramate [periplasm] | several | - | Avin_09190 or Avin_16650 or Avin_22010 or Avin_26940 or Avin_27200 or Avin_33610 or Avin_41140 or Avin_50210 or Avin_50270 or Avin_51360 or Avin_10930 or Avin_51430 or Avin_51630 | -
GALtex: D-galactose transport via diffusion (extracellular to periplasm) | D-Galactose [extracellular space] ⇌ D-Galactose [periplasm] | several | - | Avin_09190 or Avin_16650 or Avin_22010 or Avin_26940 or Avin_27200 or Avin_33610 or Avin_41140 or Avin_50210 or Avin_50270 or Avin_51360 or Avin_10930 or Avin_51430 or Avin_51630 | -
GALCTtex: D-galactarte transport via diffusion (extracellular to periplasm) | D-Galactarate [extracellular space] ⇌ D-Galactarate [periplasm] | several | - | Avin_09190 or Avin_16650 or Avin_22010 or Avin_26940 or Avin_27200 or Avin_33610 or Avin_41140 or Avin_50210 or Avin_50270 or Avin_51360 or Avin_10930 or Avin_51430 or Avin_51630 | -
GALCTNtex: D-galactonate transport via diffusion (extracellular to periplasm) | D-Galactonate [extracellular space] ⇌ D-Galactonate [periplasm] | several | - | Avin_09190 or Avin_16650 or Avin_22010 or Avin_26940 or Avin_27200 or Avin_33610 or Avin_41140 or Avin_50210 or Avin_50270 or Avin_51360 or Avin_10930 or Avin_51430 or Avin_51630 | -
GALTtex: Galactitol transport via diffusion (extracellular to periplasm) | Galactitol [extracellular space] ⇌ Galactitol [periplasm] | several | - | Avin_09190 or Avin_16650 or Avin_22010 or Avin_26940 or Avin_27200 or Avin_33610 or Avin_41140 or Avin_50210 or Avin_50270 or Avin_51360 or Avin_10930 or Avin_51430 or Avin_51630 | -
GALURtex: D-galacturonate transport via diffusion (extracellular to periplasm) | D-Galacturonate [extracellular space] ⇌ D-Galacturonate [periplasm] | several | - | Avin_09190 or Avin_16650 or Avin_22010 or Avin_26940 or Avin_27200 or Avin_33610 or Avin_41140 or Avin_50210 or Avin_50270 or Avin_51360 or Avin_10930 or Avin_51430 or Avin_51630 | -
GBBTNtex: Gamma-butyrobetaine transport via diffusion (extracellular to periplasm) | Gamma-butyrobetaine [extracellular space] ⇌ Gamma-butyrobetaine [periplasm] | several | - | Avin_09190 or Avin_16650 or Avin_22010 or Avin_26940 or Avin_27200 or Avin_33610 or Avin_41140 or Avin_50210 or Avin_50270 or Avin_51360 or Avin_10930 or Avin_51430 or Avin_51630 | -
HIStex: L-histidine transport via diffusion (extracellular to periplasm) | L-Histidine [extracellular space] ⇌ L-Histidine [periplasm] | several | - | Avin_09190 or Avin_16650 or Avin_22010 or Avin_26940 or Avin_27200 or Avin_33610 or Avin_41140 or Avin_50210 or Avin_50270 or Avin_51360 or Avin_10930 or Avin_51430 or Avin_51630 | -
HXAtex: Hexanoate transport via diffusion (extracellular to periplasm) | Hexanoate (n-C6:0) [extracellular space] ⇌ Hexanoate (n-C6:0) [periplasm] | several | - | Avin_09190 or Avin_16650 or Avin_22010 or Avin_26940 or Avin_27200 or Avin_33610 or Avin_41140 or Avin_50210 or Avin_50270 or Avin_51360 or Avin_10930 or Avin_51430 or Avin_51630 | -
HYXNtex: Hypoxanthine transport via diffusion (extracellular to periplasm) | Hypoxanthine [extracellular space] ⇌ Hypoxanthine [periplasm] | several | - | Avin_09190 or Avin_16650 or Avin_22010 or Avin_26940 or Avin_27200 or Avin_33610 or Avin_41140 or Avin_50210 or Avin_50270 or Avin_51360 or Avin_10930 or Avin_51430 or Avin_51630 | -
IDONtex: L-idonate transport via diffusion (extracellular to periplasm) | L-Idonate [extracellular space] ⇌ L-Idonate [periplasm] | several | - | Avin_09190 or Avin_16650 or Avin_22010 or Avin_26940 or Avin_27200 or Avin_33610 or Avin_41140 or Avin_50210 or Avin_50270 or Avin_51360 or Avin_10930 or Avin_51430 or Avin_51630 | -
INSTtex: Inositol transport via diffusion (extracellular to periplasm) | Myo-Inositol [extracellular space] ⇌ Myo-Inositol [periplasm] | several | - | Avin_09190 or Avin_16650 or Avin_22010 or Avin_26940 or Avin_27200 or Avin_33610 or Avin_41140 or Avin_50210 or Avin_50270 or Avin_51360 or Avin_10930 or Avin_51430 or Avin_51630 | -
INStex: Inosine transport via diffusion (extracellular to periplasm) | Inosine [extracellular space] ⇌ Inosine [periplasm] | several | - | Avin_17440 | -
Ktex: Potassium transport via diffusion (extracellular to periplasm) | Potassium [extracellular space] ⇌ Potassium [periplasm] | several | - | Avin_09190 or Avin_16650 or Avin_22010 or Avin_26940 or Avin_27200 or Avin_33610 or Avin_41140 or Avin_50210 or Avin_50270 or Avin_51360 or Avin_10930 or Avin_51430 or Avin_51630 | -
D_LACtex: D-lactate transport via diffusion (extracellular to periplasm) | D-Lactate [extracellular space] ⇌ D-Lactate [periplasm] | several | - | Avin_09190 or Avin_16650 or Avin_22010 or Avin_26940 or Avin_27200 or Avin_33610 or Avin_41140 or Avin_50210 or Avin_50270 or Avin_51360 or Avin_10930 or Avin_51430 or Avin_51630 | -
FRULYStex: Fructoselysine transporter via diffusion (extracellular) | Fructoselysine [extracellular space] ⇌ Fructoselysine [periplasm] | several | - | Avin_09190 or Avin_16650 or Avin_22010 or Avin_26940 or Avin_27200 or Avin_33610 or Avin_41140 or Avin_50210 or Avin_50270 or Avin_51360 or Avin_10930 or Avin_51430 or Avin_51630 | -
ASPtex: L-aspartate transport via diffusion (extracellular to periplasm) | L-Aspartate [extracellular space] ⇌ L-Aspartate [periplasm] | several | - | Avin_09190 or Avin_16650 or Avin_22010 or Avin_26940 or Avin_27200 or Avin_33610 or Avin_41140 or Avin_50210 or Avin_50270 or Avin_51360 or Avin_10930 or Avin_51430 or Avin_51630 | -
INDOLEtex: Indole transport via diffusion (extracellular to periplasm) | Indole [extracellular space] ⇌ Indole [periplasm] | several | - | Avin_09190 or Avin_16650 or Avin_22010 or Avin_26940 or Avin_27200 or Avin_33610 or Avin_41140 or Avin_50210 or Avin_50270 or Avin_51360 or Avin_10930 or Avin_51430 or Avin_51630 | -
L_LACtex: L-lactate transport via diffusion (extracellular to periplasm) | L-Lactate [extracellular space] ⇌ L-Lactate [periplasm] | several | - | Avin_09190 or Avin_16650 or Avin_22010 or Avin_26940 or Avin_27200 or Avin_33610 or Avin_41140 or Avin_50210 or Avin_50270 or Avin_51360 or Avin_10930 or Avin_51430 or Avin_51630 | -
CPGNtonex: Coprogen transport via ton system (extracellular) | H+ [periplasm] + Coprogen [extracellular space] → H+ [cytosol] + Coprogen [periplasm] | several | - | Avin_40210 and Avin_08080 and Avin_10620 and Avin_10630 | -
GLCRtex: D-glucarate transport via diffusion (extracellular to periplasm) | D-Glucarate [extracellular space] ⇌ D-Glucarate [periplasm] | several | - | Avin_09190 or Avin_16650 or Avin_22010 or Avin_26940 or Avin_27200 or Avin_33610 or Avin_41140 or Avin_50210 or Avin_50270 or Avin_51360 or Avin_10930 or Avin_51430 or Avin_51630 | -
GLCNtex: D-gluconate transport via diffusion (extracellular to periplasm) | D-Gluconate [extracellular space] ⇌ D-Gluconate [periplasm] | several | - | Avin_09190 or Avin_16650 or Avin_22010 or Avin_26940 or Avin_27200 or Avin_33610 or Avin_41140 or Avin_50210 or Avin_50270 or Avin_51360 or Avin_10930 or Avin_51430 or Avin_51630 | -
GLCURtex: D-glucuronat transport via diffusion (extracellular to periplasm) | D-Glucuronate [extracellular space] ⇌ D-Glucuronate [periplasm] | several | - | Avin_09190 or Avin_16650 or Avin_22010 or Avin_26940 or Avin_27200 or Avin_33610 or Avin_41140 or Avin_50210 or Avin_50270 or Avin_51360 or Avin_10930 or Avin_51430 or Avin_51630 | -
GLNtex: L-glutamine transport via diffusion (extracellular to periplasm) | L-Glutamine [extracellular space] ⇌ L-Glutamine [periplasm] | several | - | Avin_09190 or Avin_16650 or Avin_22010 or Avin_26940 or Avin_27200 or Avin_33610 or Avin_41140 or Avin_50210 or Avin_50270 or Avin_51360 or Avin_10930 or Avin_51430 or Avin_51630 | -
O2tex: Oxygen transport via diffusion (extracellular to periplasm) | O2 [extracellular space] ⇌ O2 [periplasm] | several | - | Avin_09190 or Avin_16650 or Avin_22010 or Avin_26940 or Avin_27200 or Avin_33610 or Avin_41140 or Avin_50210 or Avin_50270 or Avin_51360 or Avin_10930 or Avin_51430 or Avin_51630 | -
OCTAtex: Octanoate transport via diffusion (extracellular to periplasm) | Octanoate (n-C8:0) [extracellular space] ⇌ Octanoate (n-C8:0) [periplasm] | several | - | Avin_09190 or Avin_16650 or Avin_22010 or Avin_26940 or Avin_27200 or Avin_33610 or Avin_41140 or Avin_50210 or Avin_50270 or Avin_51360 or Avin_10930 or Avin_51430 or Avin_51630 | -
ORNtex: Ornithine transport via diffusion (extracellular to periplasm) | Ornithine [extracellular space] ⇌ Ornithine [periplasm] | several | - | Avin_09190 or Avin_16650 or Avin_22010 or Avin_26940 or Avin_27200 or Avin_33610 or Avin_41140 or Avin_50210 or Avin_50270 or Avin_51360 or Avin_10930 or Avin_51430 or Avin_51630 | -
FEENTERtonex: Fe-enterobactin transport via ton system (extracellular) | Fe-enterobactin [extracellular space] + H+ [periplasm] → H+ [cytosol] + Fe-enterobactin [periplasm] | several | - | (Avin_22630 and Avin_08080 and Avin_10620 and Avin_10630) or Avin_21710 or Avin_21840 or Avin_37010 or Avin_37020 or Avin_08080 or Avin_05000 or Avin_04960 or Avin_03160 or Avin_50330 or Avin_50330 or Avin_50340 or Avin_50350 | -
RMNtex: L-rhamnose transport via diffusion (extracellular to periplasm) | L-Rhamnose [extracellular space] ⇌ L-Rhamnose [periplasm] | several | - | Avin_09190 or Avin_16650 or Avin_22010 or Avin_26940 or Avin_27200 or Avin_33610 or Avin_41140 or Avin_50210 or Avin_50270 or Avin_51360 or Avin_10930 or Avin_51430 or Avin_51630 | -
MALTTRtexi: Maltotriose transport via diffusion (extracellular to periplasm) irreversible | Maltotriose [extracellular space] → Maltotriose [periplasm] | several | - | Avin_51430 or Avin_51630 | -
MALTTTRtexi: MaltotetraoseMaltotriose transport via diffusion (extracellular to periplasm) irreversible | Maltotetraose [extracellular space] → Maltotetraose [periplasm] | several | - | Avin_51430 or Avin_51630 | -
MALTPTtexi: MaltopentaoseMaltotriose transport via diffusion (extracellular to periplasm) irreversible | Maltopentaose [extracellular space] → Maltopentaose [periplasm] | several | - | Avin_51430 or Avin_51630 | -
MALTtexi: MaltoseMaltotriose transport via diffusion (extracellular to periplasm) irreversible | Maltose [extracellular space] → Maltose [periplasm] | several | - | Avin_51430 or Avin_51630 | -
GLCtex_copy1: Glucose transport via diffusion (extracellular to periplasm) | D-Glucose [extracellular space] → D-Glucose [periplasm] | several | - | Avin_09190 or Avin_16650 or Avin_22010 or Avin_26940 or Avin_27200 or Avin_33610 or Avin_50210 or Avin_50270 or Avin_51360 | -
FE3DCITtonex: Ferric-dicitrate transport via ton system (extracellular) | H+ [periplasm] + Fe(III)dicitrate [extracellular space] → H+ [cytosol] + Fe(III)dicitrate [periplasm] | several | - | (Avin_22630 and Avin_08080 and Avin_10620 and Avin_10630) or Avin_21710 or Avin_21840 or Avin_37010 or Avin_37020 or Avin_08080 or Avin_05000 or Avin_04960 or Avin_03160 or Avin_50330 or Avin_50330 or Avin_50340 or Avin_50350 | -
PItex: Phosphate transport via diffusion (extracellular to periplasm) | Phosphate [extracellular space] ⇌ Phosphate [periplasm] | several | - | Avin_09190 or Avin_16650 or Avin_22010 or Avin_26940 or Avin_27200 or Avin_33610 or Avin_41140 or Avin_50210 or Avin_50270 or Avin_51360 or Avin_10930 or Avin_51430 or Avin_51630 | -
PNTOtex: Pantothenate transport via diffusion (extracellular to periplasm) | (R)-Pantothenate [extracellular space] ⇌ (R)-Pantothenate [periplasm] | several | - | Avin_09190 or Avin_16650 or Avin_22010 or Avin_26940 or Avin_27200 or Avin_33610 or Avin_41140 or Avin_50210 or Avin_50270 or Avin_51360 or Avin_10930 or Avin_51430 or Avin_51630 | -
PPPNtex: 3-phenylpropionate transport via diffusion (extracellular to periplasm) | Phenylpropanoate [extracellular space] ⇌ Phenylpropanoate [periplasm] | several | - | Avin_09190 or Avin_16650 or Avin_22010 or Avin_26940 or Avin_27200 or Avin_33610 or Avin_41140 or Avin_50210 or Avin_50270 or Avin_51360 or Avin_10930 or Avin_51430 or Avin_51630 | -
PPTtex: Phosphonate transport via diffusion (extracellular to periplasm) | Phosphonate [extracellular space] ⇌ Phosphonate [periplasm] | several | - | Avin_09190 or Avin_16650 or Avin_22010 or Avin_26940 or Avin_27200 or Avin_33610 or Avin_41140 or Avin_50210 or Avin_50270 or Avin_51360 or Avin_10930 or Avin_51430 or Avin_51630 | -
PYRtex: Pyruvate transport via diffusion (extracellular to periplasm) | Pyruvate [extracellular space] ⇌ Pyruvate [periplasm] | several | - | Avin_09190 or Avin_16650 or Avin_22010 or Avin_26940 or Avin_27200 or Avin_33610 or Avin_41140 or Avin_50210 or Avin_50270 or Avin_51360 or Avin_10930 or Avin_51430 or Avin_51630 | -
DSERtex: D-serine transport via diffusion (extracellular to periplasm) | D-Serine [extracellular space] ⇌ D-Serine [periplasm] | several | - | Avin_09190 or Avin_16650 or Avin_22010 or Avin_26940 or Avin_27200 or Avin_33610 or Avin_41140 or Avin_50210 or Avin_50270 or Avin_51360 or Avin_10930 or Avin_51430 or Avin_51630 | -
SERtex: L-serine transport via diffusion (extracellular to periplasm) | L-Serine [extracellular space] ⇌ L-Serine [periplasm] | several | - | Avin_09190 or Avin_16650 or Avin_22010 or Avin_26940 or Avin_27200 or Avin_33610 or Avin_41140 or Avin_50210 or Avin_50270 or Avin_51360 or Avin_10930 or Avin_51430 or Avin_51630 | -
SO4tex: Sulfate transport via diffusion (extracellular to periplasm) | Sulfate [extracellular space] ⇌ Sulfate [periplasm] | several | - | Avin_09190 or Avin_16650 or Avin_22010 or Avin_26940 or Avin_27200 or Avin_33610 or Avin_41140 or Avin_50210 or Avin_50270 or Avin_51360 or Avin_10930 or Avin_51430 or Avin_51630 | -
SPMDtex: Spermidine transport via diffusion (extracellular to periplasm) | Spermidine [extracellular space] ⇌ Spermidine [periplasm] | several | - | Avin_09190 or Avin_16650 or Avin_22010 or Avin_26940 or Avin_27200 or Avin_33610 or Avin_41140 or Avin_50210 or Avin_50270 or Avin_51360 or Avin_10930 or Avin_51430 or Avin_51630 | -
SUCCtex: Succinate transport via diffusion (extracellular to periplasm) | Succinate [extracellular space] ⇌ Succinate [periplasm] | several | - | Avin_09190 or Avin_16650 or Avin_22010 or Avin_26940 or Avin_27200 or Avin_33610 or Avin_41140 or Avin_50210 or Avin_50270 or Avin_51360 or Avin_10930 or Avin_51430 or Avin_51630 | -
SUCRtex: Sucrose transport transport via diffusion (extracellular to periplasm) | Sucrose [extracellular space] ⇌ Sucrose [periplasm] | several | - | Avin_09190 or Avin_16650 or Avin_22010 or Avin_26940 or Avin_27200 or Avin_33610 or Avin_41140 or Avin_50210 or Avin_50270 or Avin_51360 or Avin_10930 or Avin_51430 or Avin_51630 | -
TARTRtex: Tartrate transport via diffusion (extracellular to periplasm) | L-tartrate [extracellular space] ⇌ L-tartrate [periplasm] | several | - | Avin_09190 or Avin_16650 or Avin_22010 or Avin_26940 or Avin_27200 or Avin_33610 or Avin_41140 or Avin_50210 or Avin_50270 or Avin_51360 or Avin_10930 or Avin_51430 or Avin_51630 | -
TAURtex: Taurine transport via diffusion (extracellular to periplasm) | Taurine [extracellular space] ⇌ Taurine [periplasm] | several | - | Avin_09190 or Avin_16650 or Avin_22010 or Avin_26940 or Avin_27200 or Avin_33610 or Avin_41140 or Avin_50210 or Avin_50270 or Avin_51360 or Avin_10930 or Avin_51430 or Avin_51630 | -
THRtex: L-threonine transport via diffusion (extracellular to periplasm) | L-Threonine [extracellular space] ⇌ L-Threonine [periplasm] | several | - | Avin_09190 or Avin_16650 or Avin_22010 or Avin_26940 or Avin_27200 or Avin_33610 or Avin_41140 or Avin_50210 or Avin_50270 or Avin_51360 or Avin_10930 or Avin_51430 or Avin_51630 | -
THMDtex: Thymidine transport via diffusion (extracellular to periplasm) | Thymidine [extracellular space] ⇌ Thymidine [periplasm] | several | - | Avin_09190 or Avin_16650 or Avin_22010 or Avin_26940 or Avin_27200 or Avin_33610 or Avin_41140 or Avin_50210 or Avin_50270 or Avin_51360 or Avin_10930 or Avin_51430 or Avin_51630 | -
METDtex: D-methionine transport via diffusion (extracellular to periplasm) | D-Methionine [extracellular space] ⇌ D-Methionine [periplasm] | several | - | Avin_09190 or Avin_16650 or Avin_22010 or Avin_26940 or Avin_27200 or Avin_33610 or Avin_41140 or Avin_50210 or Avin_50270 or Avin_51360 or Avin_10930 or Avin_51430 or Avin_51630 | -
MNLtex: Mannitol transport via diffusion (extracellular to periplasm) | D-Mannitol [extracellular space] ⇌ D-Mannitol [periplasm] | several | - | Avin_09190 or Avin_16650 or Avin_22010 or Avin_26940 or Avin_27200 or Avin_33610 or Avin_41140 or Avin_50210 or Avin_50270 or Avin_51360 or Avin_10930 or Avin_51430 or Avin_51630 | -
NAtex: Sodium transport via diffusion (extracellular to periplasm) | Sodium [extracellular space] ⇌ Sodium [periplasm] | several | - | Avin_09190 or Avin_16650 or Avin_22010 or Avin_26940 or Avin_27200 or Avin_33610 or Avin_41140 or Avin_50210 or Avin_50270 or Avin_51360 or Avin_10930 or Avin_51430 or Avin_51630 | -
NACtex: Nicotinic acid transport via diffusion (extracellular to periplasm) | Nicotinate [extracellular space] ⇌ Nicotinate [periplasm] | several | - | Avin_09190 or Avin_16650 or Avin_22010 or Avin_26940 or Avin_27200 or Avin_33610 or Avin_41140 or Avin_50210 or Avin_50270 or Avin_51360 or Avin_10930 or Avin_51430 or Avin_51630 | -
NH4tex: Ammonia transport via diffusion (extracellular to periplasm) | Ammonium [extracellular space] ⇌ Ammonium [periplasm] | several | - | Avin_09190 or Avin_16650 or Avin_22010 or Avin_26940 or Avin_27200 or Avin_33610 or Avin_41140 or Avin_50210 or Avin_50270 or Avin_51360 or Avin_10930 or Avin_51430 or Avin_51630 | -
BUTtex: Butyrate transport via diffusion (extracellular to periplasm) | Butyrate (n-C4:0) [extracellular space] ⇌ Butyrate (n-C4:0) [periplasm] | several | - | Avin_09190 or Avin_16650 or Avin_22010 or Avin_26940 or Avin_27200 or Avin_33610 or Avin_41140 or Avin_50210 or Avin_50270 or Avin_51360 or Avin_10930 or Avin_51430 or Avin_51630 | -
CHLtex: Choline transport via diffusion (extracellular to periplasm) | Choline [extracellular space] ⇌ Choline [periplasm] | several | - | Avin_09190 or Avin_16650 or Avin_22010 or Avin_26940 or Avin_27200 or Avin_33610 or Avin_41140 or Avin_50210 or Avin_50270 or Avin_51360 or Avin_10930 or Avin_51430 or Avin_51630 | -
CO2tex: CO2 transport via diffusion (extracellular to periplasm) | CO2 [extracellular space] ⇌ CO2 [periplasm] | several | - | Avin_09190 or Avin_16650 or Avin_22010 or Avin_26940 or Avin_27200 or Avin_33610 or Avin_41140 or Avin_50210 or Avin_50270 or Avin_51360 or Avin_10930 or Avin_51430 or Avin_51630 | -
CRNtex: L-carnitine transport via diffusion (extracellular to periplasm) | L-Carnitine [extracellular space] ⇌ L-Carnitine [periplasm] | several | - | Avin_09190 or Avin_16650 or Avin_22010 or Avin_26940 or Avin_27200 or Avin_33610 or Avin_41140 or Avin_50210 or Avin_50270 or Avin_51360 or Avin_10930 or Avin_51430 or Avin_51630 | -
DINStex: Deoxyinosine transport via diffusion (extracellular to periplasm) | Deoxyinosine [extracellular space] ⇌ Deoxyinosine [periplasm] | several | - | Avin_09190 or Avin_16650 or Avin_22010 or Avin_26940 or Avin_27200 or Avin_33610 or Avin_41140 or Avin_50210 or Avin_50270 or Avin_51360 or Avin_10930 or Avin_51430 or Avin_51630 | -
DMStex: Dimethyl sulfide transport via diffusion (extracellular to periplasm) | Dimethyl sulfide [extracellular space] ⇌ Dimethyl sulfide [periplasm] | several | - | Avin_09190 or Avin_16650 or Avin_22010 or Avin_26940 or Avin_27200 or Avin_33610 or Avin_41140 or Avin_50210 or Avin_50270 or Avin_51360 or Avin_10930 or Avin_51430 or Avin_51630 | -
CSNtex: Cytosine transport via diffusion (extracellular to periplasm) | Cytosine [extracellular space] ⇌ Cytosine [periplasm] | several | - | Avin_29820 | -
CYNTtex: Cyanate transport via diffusion (extracellular to periplasm) | Cyanate [extracellular space] ⇌ Cyanate [periplasm] | several | - | Avin_09190 or Avin_16650 or Avin_22010 or Avin_26940 or Avin_27200 or Avin_33610 or Avin_41140 or Avin_50210 or Avin_50270 or Avin_51360 or Avin_10930 or Avin_51430 or Avin_51630 | -
CYTDtex: Cytidine transport via diffusion (extracellular to periplasm) | Cytidine [extracellular space] ⇌ Cytidine [periplasm] | several | - | Avin_09190 or Avin_16650 or Avin_22010 or Avin_26940 or Avin_27200 or Avin_33610 or Avin_41140 or Avin_50210 or Avin_50270 or Avin_51360 or Avin_10930 or Avin_51430 or Avin_51630 | -
DCAtex: Decanoate transport via diffusion (extracellular to periplasm) | Decanoate (n-C10:0) [extracellular space] ⇌ Decanoate (n-C10:0) [periplasm] | several | - | Avin_09190 or Avin_16650 or Avin_22010 or Avin_26940 or Avin_27200 or Avin_33610 or Avin_41140 or Avin_50210 or Avin_50270 or Avin_51360 or Avin_10930 or Avin_51430 or Avin_51630 | -
DCYTtex: Deoxycytidine transport via diffusion (extracellular to periplasm) | Deoxycytidine [extracellular space] ⇌ Deoxycytidine [periplasm] | several | - | Avin_17440 | -
DGSNtex: Deoxyguanosine transport via diffusion (extracellular to periplasm) | Deoxyguanosine [extracellular space] ⇌ Deoxyguanosine [periplasm] | several | - | Avin_09190 or Avin_16650 or Avin_22010 or Avin_26940 or Avin_27200 or Avin_33610 or Avin_41140 or Avin_50210 or Avin_50270 or Avin_51360 or Avin_10930 or Avin_51430 or Avin_51630 | -
LCTStex: Lactose transport via diffusion (extracellular to periplasm) | Lactose [extracellular space] ⇌ Lactose [periplasm] | several | - | Avin_09190 or Avin_16650 or Avin_22010 or Avin_26940 or Avin_27200 or Avin_33610 or Avin_41140 or Avin_50210 or Avin_50270 or Avin_51360 or Avin_10930 or Avin_51430 or Avin_51630 | -
LYStex: L-lysine transport via diffusion (extracellular to periplasm) | L-Lysine [extracellular space] ⇌ L-Lysine [periplasm] | several | - | Avin_09190 or Avin_16650 or Avin_22010 or Avin_26940 or Avin_27200 or Avin_33610 or Avin_41140 or Avin_50210 or Avin_50270 or Avin_51360 or Avin_10930 or Avin_51430 or Avin_51630 | -
LYXtex: L-Lyxose transport via diffusion (extracellular to periplasm) | L-Lyxose [extracellular space] ⇌ L-Lyxose [periplasm] | several | - | Avin_09190 or Avin_16650 or Avin_22010 or Avin_26940 or Avin_27200 or Avin_33610 or Avin_41140 or Avin_50210 or Avin_50270 or Avin_51360 or Avin_10930 or Avin_51430 or Avin_51630 | -
MANtex: D-mannose transport via diffusion (extracellular to periplasm) | D-Mannose [extracellular space] ⇌ D-Mannose [periplasm] | several | - | Avin_09190 or Avin_16650 or Avin_22010 or Avin_26940 or Avin_27200 or Avin_33610 or Avin_41140 or Avin_50210 or Avin_50270 or Avin_51360 or Avin_10930 or Avin_51430 or Avin_51630 | -
MAN6Ptex: Mannose 6-phosphate transport via diffusion (extracellular to periplasm) | D-Mannose 6-phosphate [extracellular space] ⇌ D-Mannose 6-phosphate [periplasm] | several | - | Avin_09190 or Avin_16650 or Avin_22010 or Avin_26940 or Avin_27200 or Avin_33610 or Avin_41140 or Avin_50210 or Avin_50270 or Avin_51360 or Avin_10930 or Avin_51430 or Avin_51630 | -
MELIBtex: Melibiose transport via diffusion (extracellular to periplasm) | Melibiose [extracellular space] ⇌ Melibiose [periplasm] | several | - | Avin_09190 or Avin_16650 or Avin_22010 or Avin_26940 or Avin_27200 or Avin_33610 or Avin_41140 or Avin_50210 or Avin_50270 or Avin_51360 or Avin_10930 or Avin_51430 or Avin_51630 | -
DMSOtex: Dimethyl sulfoxide transport via diffusion (extracellular to periplasm) | Dimethyl sulfoxide [extracellular space] ⇌ Dimethyl sulfoxide [periplasm] | several | - | Avin_09190 or Avin_16650 or Avin_22010 or Avin_26940 or Avin_27200 or Avin_33610 or Avin_41140 or Avin_50210 or Avin_50270 or Avin_51360 or Avin_10930 or Avin_51430 or Avin_51630 | -
DURItex: Deoxyuridine transport via diffusion (extracellular to periplasm) | Deoxyuridine [extracellular space] ⇌ Deoxyuridine [periplasm] | several | - | Avin_17440 | -
FRUtex: D-fructose transport via diffusion (extracellular to periplasm) | D-Fructose [extracellular space] ⇌ D-Fructose [periplasm] | several | - | Avin_09190 or Avin_16650 or Avin_22010 or Avin_26940 or Avin_27200 or Avin_33610 or Avin_41140 or Avin_50210 or Avin_50270 or Avin_51360 or Avin_10930 or Avin_51430 or Avin_51630 | -
FUCtex: L-fucose transport via diffusion (extracellular to periplasm) | L-Fucose [extracellular space] ⇌ L-Fucose [periplasm] | several | - | Avin_09190 or Avin_16650 or Avin_22010 or Avin_26940 or Avin_27200 or Avin_33610 or Avin_41140 or Avin_50210 or Avin_50270 or Avin_51360 or Avin_10930 or Avin_51430 or Avin_51630 | -
FUMtex: Fumarate transport via diffusion (extracellular to periplasm) | Fumarate [extracellular space] ⇌ Fumarate [periplasm] | several | - | Avin_27180 or Avin_34880 | -
FE2tex: Iron (II) transport via diffusion (extracellular to periplasm) | Fe2+ [extracellular space] ⇌ Fe2+ [periplasm] | several | - | Avin_09190 or Avin_16650 or Avin_22010 or Avin_26940 or Avin_27200 or Avin_33610 or Avin_41140 or Avin_50210 or Avin_50270 or Avin_51360 or Avin_10930 or Avin_51430 or Avin_51630 | -
NMNtex: NMN transport via diffusion (extracellular to periplasm) | NMN [extracellular space] ⇌ NMN [periplasm] | several | - | Avin_09190 or Avin_16650 or Avin_22010 or Avin_26940 or Avin_27200 or Avin_33610 or Avin_41140 or Avin_50210 or Avin_50270 or Avin_51360 or Avin_10930 or Avin_51430 or Avin_51630 | -
NO2tex: Nitrite transport via diffusion (extracellular to periplasm) | Nitrite [extracellular space] ⇌ Nitrite [periplasm] | several | - | Avin_09190 or Avin_16650 or Avin_22010 or Avin_26940 or Avin_27200 or Avin_33610 or Avin_41140 or Avin_50210 or Avin_50270 or Avin_51360 or Avin_10930 or Avin_51430 or Avin_51630 | -
GDPtex: GDP transport via diffusion (extracellular to periplasm) | GDP [extracellular space] ⇌ GDP [periplasm] | several | - | Avin_09190 or Avin_16650 or Avin_22010 or Avin_26940 or Avin_27200 or Avin_33610 or Avin_41140 or Avin_50210 or Avin_50270 or Avin_51360 or Avin_10930 or Avin_51430 or Avin_51630 | -
TMAtex: Trimethylamine transport via diffusion (extracellular to periplasm) | Trimethylamine [extracellular space] ⇌ Trimethylamine [periplasm] | several | - | Avin_09190 or Avin_16650 or Avin_22010 or Avin_26940 or Avin_27200 or Avin_33610 or Avin_41140 or Avin_50210 or Avin_50270 or Avin_51360 or Avin_10930 or Avin_51430 or Avin_51630 | -
TMAOtex: Trimethylamine N-oxide transport via diffusion (extracellular to periplasm) | Trimethylamine N-oxide [extracellular space] ⇌ Trimethylamine N-oxide [periplasm] | several | - | Avin_09190 or Avin_16650 or Avin_22010 or Avin_26940 or Avin_27200 or Avin_33610 or Avin_41140 or Avin_50210 or Avin_50270 or Avin_51360 or Avin_10930 or Avin_51430 or Avin_51630 | -
TREtex: Trehalose transport via diffusion (extracellular to periplasm) | Trehalose [extracellular space] ⇌ Trehalose [periplasm] | several | - | Avin_09190 or Avin_16650 or Avin_22010 or Avin_26940 or Avin_27200 or Avin_33610 or Avin_41140 or Avin_50210 or Avin_50270 or Avin_51360 or Avin_10930 or Avin_51430 or Avin_51630 | -